Lactobacillus plantarum subsp. plantarum strain wikim18 (Tjmoutinho/Lactobacillus): Nicotinate and nicotinamide metabolism
Organism: Lactiplantibacillus plantarum subsp. plantarum
8 reactions and 9 genes.
The model file names no subsystems; reactions are grouped by the subsystem or pathway that their identifiers have in BiGG, VMH, KEGG or MetaCyc, so a group may be only a fragment of its pathway.

reaction | equation | compartment | EC | gene rule | PMID
Nicotinamide amidohydrolase | H2O + Nicotinamide → NH3 + Niacin | cytosol | 3.5.1.19, 3.5.1.4 | 337330_._6_._peg_._3209 | -
Nicotinate D-ribonucleotide:diphosphate phosphoribosyltransferase | PPi + Nicotinate ribonucleotide ⇌ PRPP + Niacin | cytosol | 2.4.2.11 | 337330_._6_._peg_._2955 or 337330_._6_._peg_._317 | -
Nicotinate-nucleotide:pyrophosphate phosphoribosyltransferase (carboxylating) | H+ + PRPP + Quinolinate → CO2 + PPi + Nicotinate ribonucleotide | cytosol | 2.4.2.19 | 337330_._6_._peg_._2370 | -
ATP:nicotinamide-nucleotide adenylyltransferase | ATP + Nicotinate ribonucleotide ⇌ PPi + Deamido-NAD | cytosol | 2.7.7.1, 2.7.7.18 | 337330_._6_._peg_._858 or 337330_._6_._peg_._858 | -
deamido-NAD+:ammonia ligase (AMP-forming) | ATP + NH3 + Deamido-NAD → NAD + PPi + AMP + 2 H+ | cytosol | 6.3.1.5, 6.3.5.1 | 337330_._6_._peg_._316 | -
ATP:N-ribosylnicotinamide 5'-phosphotransferase | ATP + N-Ribosylnicotinamide ⇌ ADP + H+ + Nicotinamide ribonucleotide | cytosol | 2.7.1.22 | 337330_._6_._peg_._1567 or 337330_._6_._peg_._194 | -
ATP:nicotinamide-nucleotide adenylyltransferase | ATP + Nicotinamide ribonucleotide ⇌ NAD + PPi | cytosol | 2.7.7.1, 2.7.7.18 | 337330_._6_._peg_._858 | -
ATP:NAD+ 2'-phosphotransferase | ATP + NAD ⇌ NADP + ADP + H+ | cytosol | 2.7.1.23 | 337330_._6_._peg_._1446 | -